SRR9205944.asm1 (Gibbons-Lab/2021_microbiome_course_data): Nucleotides
Organism: an organism or community that the file does not name
7 reactions and 7 genes.
The model file names no subsystems; reactions are grouped by the subsystem or pathway that their identifiers have in BiGG, VMH, KEGG or MetaCyc, so a group may be only a fragment of its pathway.

reaction | equation | compartment | EC | gene rule | PMID
Adenylate kinase (d form) | DAMP + DATP ⇌ 2 DADP | cytosol | - | k141_9_34 | -
3'-Phospho-5'-adenylyl sulfate 3'-phosphohydrolase | H2O + 3'-Phosphoadenylyl sulfate → Adenosine 5'-phosphosulfate + Phosphate | cytosol | 3.1.3.7 | k141_42_13 | -
Adenylate kinase | CMP + CTP ⇌ 2 CDP | cytosol | - | k141_9_34 | -
Adenylate kinase | CTP + DCMP ⇌ CDP + DCDP | cytosol | - | k141_9_34 | -
Nucleoside-diphosphatase (dUDP) | DUDP + H2O → DUMP + H+ + Phosphate | cytosol | 3.6.1.23 | k141_56_10 | -
Nucleoside-diphosphate kinase (ATP dIDP) | ATP + DIDP; 2'-deoxyinosine-5'-diphosphate(3-) ⇌ ADP + DITP(4-) | cytosol | 2.7.4.6 | k141_41_241 or k141_9_34 | -
Sulfate adenylyltransferase | ATP + H+ + Sulfate → Adenosine 5'-phosphosulfate + Diphosphate | cytosol | 2.7.7.4 | k141_42_15 or (k141_42_16 and k141_42_17) | -